One subsystem of SRR9220362.asm1 (Gibbons-Lab/2021_microbiome_course_data), a genome-scale metabolic model of an organism or community that the file does not name: 12 reactions and 13 genes.
The model file names no subsystems; reactions are grouped by the subsystem or pathway that their identifiers have in BiGG, VMH, KEGG or MetaCyc, so a group may be only a fragment of its pathway.

- AMP + Inorganic triphosphate ⇌ ADP + Diphosphate in the cytosol. Adenylate kinase (Inorganic triphosphate) (EC 2.7.4.3), encoded by k141_16_335. MetaNetX MNXR95451.
- AMP + Inorganic triphosphate ⇌ ADP + Diphosphate in the cytosol. Adenylate kinase (Inorganic triphosphate), encoded by k141_16_335.
- 5-amino-1-(5-phospho-D-ribosyl)imidazole + ATP + Bicarbonate → 5-amino-1-(5-phospho-D-ribosyl)imidazole-4-carboxylate + ADP + H+ + Phosphate in the cytosol. NCAIR synthetase and NCAIR mutase, encoded by k141_5_51 and k141_5_52.
- L-Aspartate + Carbamoyl phosphate → N-Carbamoyl-L-aspartate + H+ + Phosphate in the cytosol. Aspartate carbamoyltransferase, encoded by k141_5_331.
- ATP + Pyridoxamine → ADP + Pyridoxamine 5'-phosphate + H+ in the cytosol. ATP pyridoxal 5'-phosphotransferase, encoded by k141_8_184.
- ATP + Ammonium + UTP → ADP + CTP + 2 H+ + Phosphate in the cytosol. CTP synthase  NH3 (EC 6.3.4.2), encoded by k141_5_274. Rhea 16597, 16598; KEGG R00571; MetaNetX MNXR96944.
- (S)-Dihydroorotate + Nicotinamide adenine dinucleotide → H+ + Nicotinamide adenine dinucleotide - reduced + Orotate in the cytosol. Dihydoorotic acid dehydrogenase NAD, encoded by k141_5_336.
- ATP + Deoxyribose → 2-Deoxy-D-ribose 5-phosphate + ADP + H+ in the cytosol. Deoxyribokinase, encoded by k141_12_1.
- ATP + L-Glutamate + TRNA (Glu) → AMP + L-Glutamyl-tRNA(Glu) + Diphosphate in the cytosol. Glutamyl-tRNA synthetase, encoded by k141_16_164.
- 5-Methylcytosine + H2O + H+ → Ammonium + Thymine in the cytosol. 5-Methylcytosine aminohydrolase (EC 3.5.4.1), encoded by k141_11_11 or k141_5_119. Rhea 30759, 30760; KEGG R01411; MetaNetX MNXR101425.
- DTTP + Nicotinamide adenine dinucleotide ⇌ DTDP + Nicotinamide adenine dinucleotide phosphate + H+ in the cytosol. NAD kinase dTTP, encoded by k141_5_500.
- Cytidine + ITP → CMP + IDP + H+ in the cytosol. ITP cytidine 5'-phosphotransferase, encoded by k141_5_436.

Subsystem: Nucleotide Metabolism